A KEGG organism pathway
Organism: Hujiaoplasma nucleasis (Prokaryotes > Bacteria > Mycoplasmatota > Hujiaoplasma)
Derived from the reference map by orthology, which does not show that the pathway is active here.

[Reaction sequence 1]
1) Glycerone phosphate <=> D-Glyceraldehyde 3-phosphate. D-Glyceraldehyde 3-phosphate <=> Glycerone phosphate (R01015, EC 5.3.1.1). Catalysed by triosephosphate isomerase (TIM): HF295_03990.
2) D-Glyceraldehyde 3-phosphate <=> 3-Phospho-D-glyceroyl phosphate. D-Glyceraldehyde 3-phosphate + Orthophosphate + NAD+ <=> 3-Phospho-D-glyceroyl phosphate + NADH + H+ (R01061, EC 1.2.1.12). Catalysed by glyceraldehyde 3-phosphate dehydrogenase (phosphorylating): gap (HF295_00665).
3) 3-Phospho-D-glyceroyl phosphate <=> 3-Phospho-D-glycerate. ATP + 3-Phospho-D-glycerate <=> ADP + 3-Phospho-D-glyceroyl phosphate (R01512, EC 2.7.2.3). Catalysed by phosphoglycerate kinase: HF295_03995.
4) 3-Phospho-D-glycerate <=> 2-Phospho-D-glycerate. 2-Phospho-D-glycerate <=> 3-Phospho-D-glycerate (R01518, EC 5.4.2.12). Catalysed by 2,3-bisphosphoglycerate-independent phosphoglycerate mutase: HF295_03740.
5) 2-Phospho-D-glycerate <=> Phosphoenolpyruvate. 2-Phospho-D-glycerate <=> Phosphoenolpyruvate + H2O (R00658, EC 4.2.1.11). Catalysed by enolase 1/2/3: eno (HF295_03730).
6) Phosphoenolpyruvate => Pyruvate. ATP + Pyruvate <=> ADP + Phosphoenolpyruvate (R00200, EC 2.7.1.40). Catalysed by pyruvate kinase: pyk (HF295_00780).

[Reaction sequence 2]
1) D-Fructose 6-phosphate + D-Glyceraldehyde 3-phosphate <=> D-Erythrose 4-phosphate + D-Xylulose 5-phosphate (R01067, EC 2.2.1.1). Catalysed by transketolase: tkt (HF295_05200).
2) D-Erythrose 4-phosphate + D-Fructose 6-phosphate <=> Sedoheptulose 7-phosphate + D-Glyceraldehyde 3-phosphate. Sedoheptulose 7-phosphate + D-Glyceraldehyde 3-phosphate <=> D-Erythrose 4-phosphate + D-Fructose 6-phosphate (R08575, EC 2.2.1.2). Catalysed by transaldolase: fsa (HF295_08670).
3) Sedoheptulose 7-phosphate + D-Glyceraldehyde 3-phosphate <=> D-Ribose 5-phosphate + D-Xylulose 5-phosphate (R01641, EC 2.2.1.1). Catalysed by transketolase: tkt.
4) D-Xylulose 5-phosphate <=> D-Ribulose 5-phosphate. D-Ribulose 5-phosphate <=> D-Xylulose 5-phosphate (R01529, EC 5.1.3.1). Catalysed by ribulose-phosphate 3-epimerase: rpe (HF295_00250).
5) D-Ribulose 5-phosphate <=> D-Ribose 5-phosphate. D-Ribose 5-phosphate <=> D-Ribulose 5-phosphate (R01056, EC 5.3.1.6). Catalysed by ribose 5-phosphate isomerase B: rpiB (HF295_03425), rpiB (HF295_07110).

[Reaction sequence 3]
1) Glycine + Lipoylprotein <=> [Protein]-S8-aminomethyldihydrolipoyllysine + CO2 (R03425, EC 1.4.4.2). Catalysed by glycine cleavage system P protein (glycine dehydrogenase) subunit 1: HF295_01035; glycine cleavage system P protein (glycine dehydrogenase) subunit 2: HF295_01040.
2) [Protein]-S8-aminomethyldihydrolipoyllysine + Tetrahydrofolate <=> Dihydrolipoylprotein + 5,10-Methylenetetrahydrofolate + Ammonia (R04125, EC 2.1.2.10). Catalysed by glycine cleavage system T protein (aminomethyltransferase): gcvT (HF295_01025).
3) Dihydrolipoylprotein => Lipoylprotein. Dihydrolipoylprotein + NAD+ <=> Lipoylprotein + NADH + H+ (R03815, EC 1.8.1.4). Catalysed by dihydrolipoyl dehydrogenase: lpdA (HF295_02465), lpdA (HF295_04805).
4) From the substrate of step 2: Glycine + Tetrahydrofolate => Ammonia + 5,10-Methylenetetrahydrofolate. Glycine + Tetrahydrofolate + NAD+ <=> 5,10-Methylenetetrahydrofolate + Ammonia + CO2 + NADH + H+ (R01221, EC 1.4.1.27). Catalysed by glycine cleavage system P protein (glycine dehydrogenase) subunit 1: HF295_01035; glycine cleavage system P protein (glycine dehydrogenase) subunit 2: HF295_01040; dihydrolipoyl dehydrogenase: lpdA; glycine cleavage system T protein (aminomethyltransferase): gcvT; glycine cleavage system H protein: gcvH (HF295_01030).

[Reaction sequence 4]
1) Pyruvate + Thiamin diphosphate => 2-(alpha-Hydroxyethyl)thiamine diphosphate. Pyruvate + Thiamin diphosphate <=> 2-(alpha-Hydroxyethyl)thiamine diphosphate + CO2 (R00014, EC 1.2.4.1). Catalysed by pyruvate dehydrogenase E1 component subunit alpha: pdhA (HF295_04790); pyruvate dehydrogenase E1 component subunit beta: HF295_04795.
2) 2-(alpha-Hydroxyethyl)thiamine diphosphate + Enzyme N6-(lipoyl)lysine <=> [Dihydrolipoyllysine-residue acetyltransferase] S-acetyldihydrolipoyllysine + Thiamin diphosphate (R03270, EC 1.2.4.1). Catalysed by pyruvate dehydrogenase E1 component subunit alpha: pdhA; pyruvate dehydrogenase E1 component subunit beta: HF295_04795.
3) [Dihydrolipoyllysine-residue acetyltransferase] S-acetyldihydrolipoyllysine => Acetyl-CoA + Enzyme N6-(dihydrolipoyl)lysine. Acetyl-CoA + Enzyme N6-(dihydrolipoyl)lysine <=> CoA + [Dihydrolipoyllysine-residue acetyltransferase] S-acetyldihydrolipoyllysine (R02569, EC 2.3.1.12). Catalysed by pyruvate dehydrogenase E2 component (dihydrolipoyllysine-residue acetyltransferase): HF295_04800.
  Alternative to steps 1-3: Pyruvate => Acetyl-CoA. Pyruvate + CoA + NAD+ <=> Acetyl-CoA + CO2 + NADH + H+ (R00209, EC 1.2.1.104). Catalysed by pyruvate dehydrogenase E1 component subunit alpha: pdhA; pyruvate dehydrogenase E1 component subunit beta: HF295_04795; dihydrolipoyl dehydrogenase: lpdA; pyruvate dehydrogenase E2 component (dihydrolipoyllysine-residue acetyltransferase): HF295_04800. Alternatively: 2 Reduced ferredoxin + Acetyl-CoA + CO2 + 2 H+ <=> 2 Oxidized ferredoxin + Pyruvate + CoA (R01196, EC 1.2.7.1, 1.2.7.11). Catalysed by 2-oxoglutarate/2-oxoacid ferredoxin oxidoreductase subunit alpha: HF295_03110; 2-oxoglutarate/2-oxoacid ferredoxin oxidoreductase subunit beta: HF295_03105; pyruvate-ferredoxin/flavodoxin oxidoreductase: nifJ (HF295_04060). Alternatively: Pyruvate + CoA + Oxidized flavodoxin <=> Acetyl-CoA + CO2 + Reduced flavodoxin (R10866, EC 1.2.8.1). Catalysed by pyruvate-ferredoxin/flavodoxin oxidoreductase: nifJ.
4) Enzyme N6-(dihydrolipoyl)lysine => Enzyme N6-(lipoyl)lysine. Enzyme N6-(dihydrolipoyl)lysine + NAD+ <=> Enzyme N6-(lipoyl)lysine + NADH + H+ (R07618, EC 1.8.1.4). Catalysed by dihydrolipoyl dehydrogenase: lpdA.

[Reaction sequence 5]
1) L-Serine => O-Acetyl-L-serine. L-Serine + Acetyl-CoA <=> O-Acetyl-L-serine + CoA (R00586, EC 2.3.1.30). Catalysed by serine O-acetyltransferase: HF295_02445.
2) O-Acetyl-L-serine + Hydrogen sulfide => L-Cysteine. O-Acetyl-L-serine + Hydrogen sulfide <=> L-Cysteine + Acetate (R00897, EC 2.5.1.47). Catalysed by cysteine synthase: HF295_02440.

[Reaction sequence 6]
1) Acetyl-CoA <=> Acetyl phosphate. Acetyl-CoA + Orthophosphate <=> CoA + Acetyl phosphate (R00230, EC 2.3.1.8). Catalysed by putative phosphotransacetylase: HF295_01595.
2) Acetyl phosphate <=> Acetate. ATP + Acetate <=> ADP + Acetyl phosphate (R00315, EC 2.7.2.1). Catalysed by acetate kinase: HF295_06940.

[Reaction sequence 7 (genes listed for only part of it)]
1) beta-D-Glucose 6-phosphate => D-Glucono-1,5-lactone 6-phosphate. beta-D-Glucose 6-phosphate + NADP+ <=> D-Glucono-1,5-lactone 6-phosphate + NADPH + H+ (R02736, EC 1.1.1.363, 1.1.1.49). Catalysed by glucose-6-phosphate 1-dehydrogenase: zwf (HF295_08105). Alternatively: beta-D-Glucose 6-phosphate + NAD+ <=> D-Glucono-1,5-lactone 6-phosphate + NADH + H+ (R10907, EC 1.1.1.363). Catalysed by glucose-6-phosphate 1-dehydrogenase: zwf.
2) D-Glucono-1,5-lactone 6-phosphate => 6-Phospho-D-gluconate. Reaction R02035. No gene is listed for this step.
3) 6-Phospho-D-gluconate => D-Ribulose 5-phosphate. 6-Phospho-D-gluconate + NADP+ <=> D-Ribulose 5-phosphate + CO2 + NADPH + H+ (R01528, EC 1.1.1.44). Catalysed by 6-phosphogluconate dehydrogenase: gnd (HF295_07865). Alternatively: 6-Phospho-D-gluconate + NAD+ <=> D-Ribulose 5-phosphate + CO2 + NADH + H+ (R10221, EC 1.1.1.343). Catalysed by 6-phosphogluconate dehydrogenase: gnd.
4) D-Ribulose 5-phosphate <=> D-Xylulose 5-phosphate. Reaction R01529 (rpe), as in step 4 of reaction sequence 2.
5) From the product of step 3: D-Ribulose 5-phosphate <=> D-Ribose 5-phosphate. Reaction R01056 (rpiB), as in step 5 of reaction sequence 2.
6) D-Ribose 5-phosphate + D-Xylulose 5-phosphate <=> Sedoheptulose 7-phosphate + D-Glyceraldehyde 3-phosphate. Reaction R01641 (tkt), as in step 3 of reaction sequence 2.
7) Sedoheptulose 7-phosphate + D-Glyceraldehyde 3-phosphate <=> D-Erythrose 4-phosphate + D-Fructose 6-phosphate. Reaction R08575 (fsa), as in step 2 of reaction sequence 2.
8) D-Erythrose 4-phosphate + D-Xylulose 5-phosphate <=> D-Fructose 6-phosphate + D-Glyceraldehyde 3-phosphate. Reaction R01067 (tkt), as in step 1 of reaction sequence 2.
9) D-Fructose 6-phosphate <=> alpha-D-Glucose 6-phosphate. alpha-D-Glucose 6-phosphate <=> D-Fructose 6-phosphate (R13199, EC 5.3.1.9). Catalysed by glucose-6-phosphate isomerase: HF295_06365.
10) alpha-D-Glucose 6-phosphate <=> beta-D-Glucose 6-phosphate (R02739, EC 5.3.1.9). Catalysed by glucose-6-phosphate isomerase: HF295_06365.

[Reaction sequence 8 (genes listed for only part of it)]
1) CO2 + D-Ribulose 1,5-bisphosphate => 3-Phospho-D-glycerate. Reaction R00024. No gene is listed for this step.
2) 3-Phospho-D-glycerate <=> 3-Phospho-D-glyceroyl phosphate. Reaction R01512 (HF295_03995), as in step 3 of reaction sequence 1.
3) 3-Phospho-D-glyceroyl phosphate <=> D-Glyceraldehyde 3-phosphate. Reaction R01061 (gap), as in step 2 of reaction sequence 1.
4) D-Glyceraldehyde 3-phosphate <=> Glycerone phosphate. Reaction R01015 (HF295_03990), as in step 1 of reaction sequence 1.
5) D-Glyceraldehyde 3-phosphate + Glycerone phosphate <=> D-Fructose 1,6-bisphosphate. D-Fructose 1,6-bisphosphate <=> Glycerone phosphate + D-Glyceraldehyde 3-phosphate (R01068, EC 4.1.2.13). Catalysed by fructose-bisphosphate aldolase, class II: fba (HF295_05920).
6) D-Fructose 1,6-bisphosphate => D-Fructose 6-phosphate. Reaction R00762. No gene is listed for this step.
7) D-Fructose 6-phosphate + D-Glyceraldehyde 3-phosphate <=> D-Erythrose 4-phosphate + D-Xylulose 5-phosphate. Reaction R01067 (tkt), as in step 1 of reaction sequence 2.
8) D-Erythrose 4-phosphate + Glycerone phosphate => Sedoheptulose 1,7-bisphosphate. Sedoheptulose 1,7-bisphosphate <=> Glycerone phosphate + D-Erythrose 4-phosphate (R01829, EC 4.1.2.13). Catalysed by fructose-bisphosphate aldolase, class II: fba.
9) From the product of step 7: D-Erythrose 4-phosphate + D-Fructose 6-phosphate <=> Sedoheptulose 7-phosphate + D-Glyceraldehyde 3-phosphate. Reaction R08575 (fsa), as in step 2 of reaction sequence 2.
10) From the product of step 8: Sedoheptulose 1,7-bisphosphate => Sedoheptulose 7-phosphate. Reaction R01845. No gene is listed for this step.
11) Sedoheptulose 7-phosphate + D-Glyceraldehyde 3-phosphate <=> D-Ribose 5-phosphate + D-Xylulose 5-phosphate. Reaction R01641 (tkt), as in step 3 of reaction sequence 2.
12) D-Ribose 5-phosphate <=> D-Ribulose 5-phosphate. Reaction R01056 (rpiB), as in step 5 of reaction sequence 2.
13) From the product of step 11: D-Xylulose 5-phosphate <=> D-Ribulose 5-phosphate. Reaction R01529 (rpe), as in step 4 of reaction sequence 2.
14) D-Ribulose 5-phosphate => D-Ribulose 1,5-bisphosphate. Reaction R01523. No gene is listed for this step.

[Reaction sequence 9 (genes listed for only part of it)]
1) 3-Phospho-D-glycerate => 3-Phosphonooxypyruvate. 3-Phospho-D-glycerate + NAD+ <=> 3-Phosphonooxypyruvate + NADH + H+ (R01513, EC 1.1.1.95). Catalysed by D-3-phosphoglycerate dehydrogenase / 2-oxoglutarate reductase: HF295_01080.
2) 3-Phosphonooxypyruvate => O-Phospho-L-serine. O-Phospho-L-serine + 2-Oxoglutarate <=> 3-Phosphonooxypyruvate + L-Glutamate (R04173, EC 2.6.1.52). Catalysed by phosphoserine aminotransferase: serC (HF295_01075).
3) O-Phospho-L-serine => L-Serine. Reaction R00582. No gene is listed for this step.

[Further reactions]
  Acetyl-CoA => Malonyl-CoA. ATP + Acetyl-CoA + HCO3- <=> ADP + Orthophosphate + Malonyl-CoA (R00742, EC 6.4.1.2). Catalysed by acetyl-CoA carboxylase, biotin carboxylase subunit: HF295_07985; acetyl-CoA carboxylase carboxyl transferase subunit alpha: HF295_07975; acetyl-CoA carboxylase carboxyl transferase subunit beta: HF295_07980; acetyl-CoA carboxylase biotin carboxyl carrier protein: accB (HF295_07990).
  Fumarate <=> (S)-Malate. (S)-Malate <=> Fumarate + H2O (R01082, EC 4.2.1.2). Catalysed by fumarate hydratase subunit alpha: HF295_00575; fumarate hydratase subunit beta: HF295_00570.
  Acetoacetyl-CoA <=> Acetyl-CoA. 2 Acetyl-CoA <=> CoA + Acetoacetyl-CoA (R00238, EC 2.3.1.9). Catalysed by acetyl-CoA C-acetyltransferase: HF295_04160.
  (R)-3-Hydroxybutanoyl-CoA <=> Crotonoyl-CoA. (R)-3-Hydroxybutanoyl-CoA <=> Crotonoyl-CoA + H2O (R03027, EC 4.2.1.55). Catalysed by 3-hydroxybutyryl-CoA dehydratase: HF295_06550.
  Pyruvate => Phosphoenolpyruvate. ATP + Pyruvate + Orthophosphate <=> AMP + Phosphoenolpyruvate + Diphosphate (R00206, EC 2.7.9.1). Catalysed by pyruvate, orthophosphate dikinase: HF295_01980.
  Succinyl-CoA <=> 2-Oxoglutarate. 2 Reduced ferredoxin + Succinyl-CoA + CO2 + 2 H+ <=> 2 Oxidized ferredoxin + 2-Oxoglutarate + CoA (R01197, EC 1.2.7.11, 1.2.7.3). Catalysed by 2-oxoglutarate/2-oxoacid ferredoxin oxidoreductase subunit alpha: HF295_03110; 2-oxoglutarate/2-oxoacid ferredoxin oxidoreductase subunit beta: HF295_03105; 2-oxoglutarate ferredoxin oxidoreductase subunit delta: HF295_03115; 2-oxoglutarate ferredoxin oxidoreductase subunit gamma: HF295_03100.
  D-Fructose 6-phosphate => D-Fructose 1,6-bisphosphate. ATP + D-Fructose 6-phosphate <=> ADP + D-Fructose 1,6-bisphosphate (R00756, EC 2.7.1.11). Catalysed by 6-phosphofructokinase 1: pfkA (HF295_06955); ATP-dependent phosphofructokinase / diphosphate-dependent phosphofructokinase: HF295_00235, HF295_03240.
  Hydrogen peroxide => Oxygen. 2 Hydrogen peroxide <=> Oxygen + 2 H2O (R00009, EC 1.11.1.6). Catalysed by catalase: HF295_05235.
  Glycine => L-Serine. 5,10-Methylenetetrahydrofolate + Glycine + H2O <=> Tetrahydrofolate + L-Serine (R00945, EC 2.1.2.1). Catalysed by glycine hydroxymethyltransferase: HF295_06260.
  (S)-Malate <=> Pyruvate. (S)-Malate + NAD+ <=> Pyruvate + CO2 + NADH + H+ (R00214, EC 1.1.1.38). Catalysed by malate dehydrogenase (oxaloacetate-decarboxylating): HF295_05875.
  Formate + Tetrahydrofolate => 10-Formyltetrahydrofolate. Tetrahydrofolate + Formate + ATP <=> ADP + Orthophosphate + 10-Formyltetrahydrofolate (R00943, EC 6.3.4.3). Catalysed by formate--tetrahydrofolate ligase: HF295_07535.
  10-Formyltetrahydrofolate => 5,10-Methenyltetrahydrofolate. 5,10-Methenyltetrahydrofolate + H2O <=> 10-Formyltetrahydrofolate + H+ (R01655, EC 3.5.4.9). Catalysed by methylenetetrahydrofolate dehydrogenase (NADP+) / methenyltetrahydrofolate cyclohydrolase: folD (HF295_06105); methenyltetrahydrofolate cyclohydrolase: HF295_08665.
  5,10-Methenyltetrahydrofolate => 5,10-Methylenetetrahydrofolate. 5,10-Methylenetetrahydrofolate + NADP+ <=> 5,10-Methenyltetrahydrofolate + NADPH (R01220, EC 1.5.1.5). Catalysed by methylenetetrahydrofolate dehydrogenase (NADP+) / methenyltetrahydrofolate cyclohydrolase: folD.
  Propanoyl-CoA => Propenoyl-CoA. Electron-transferring flavoprotein + Propanoyl-CoA <=> Reduced electron-transferring flavoprotein + Propenoyl-CoA (R04432, EC 1.3.8.1). Catalysed by butyryl-CoA dehydrogenase: HF295_03650.
  D-Ribose 5-phosphate <=> 5-Phospho-alpha-D-ribose 1-diphosphate. ATP + D-Ribose 5-phosphate <=> AMP + 5-Phospho-alpha-D-ribose 1-diphosphate (R01049, EC 2.7.6.1). Catalysed by ribose-phosphate pyrophosphokinase: HF295_06080.
  L-Glutamate => L-threo-3-Methylaspartate. L-threo-3-Methylaspartate <=> L-Glutamate (R00262, EC 5.4.99.1). Catalysed by methylaspartate mutase sigma subunit: HF295_06605; methylaspartate mutase epsilon subunit: HF295_06615.
  L-threo-3-Methylaspartate => Mesaconate. L-threo-3-Methylaspartate <=> Mesaconate + Ammonia (R03696, EC 4.3.1.2). Catalysed by methylaspartate ammonia-lyase: HF295_06620.
  Butanoyl-CoA => Crotonoyl-CoA. Butanoyl-CoA + FAD <=> FADH2 + Crotonoyl-CoA (R01175, EC 1.3.8.1). Catalysed by butyryl-CoA dehydrogenase: HF295_03650.
  2-Oxoglutarate => Succinyl-CoA. 2-Oxoglutarate + CoA + NAD+ <=> Succinyl-CoA + CO2 + NADH + H+ (R08549, EC 1.2.1.105). Catalysed by dihydrolipoyl dehydrogenase: lpdA.
  alpha-D-Glucose 6-phosphate <=> beta-D-Fructose 6-phosphate (R02740, EC 5.3.1.9). Catalysed by glucose-6-phosphate isomerase: HF295_06365.
  L-Serine => Ammonia + Pyruvate. L-Serine <=> Pyruvate + Ammonia (R00220, EC 4.3.1.17). Catalysed by L-serine dehydratase: HF295_08180.
  Ammonia => Carbamoyl phosphate. ATP + Ammonia + HCO3- <=> ADP + Carbamoyl phosphate + H2O (R00150, EC 2.7.2.2). Catalysed by carbamate kinase: arcC (HF295_00055).

The pathway described above: Carbon metabolism - Hujiaoplasma nucleasis
KEGG pathway tbk01200
Class: Pathway map

[Modules complete in this genome]
  Cysteine biosynthesis, serine => cysteine (M00021)
  Glycolysis, core module involving three-carbon compounds (M00002)
  PRPP biosynthesis, ribose-5P => PRPP (M00005)
  Pentose phosphate pathway, non-oxidative phase, fructose-6P => ribose-5P (M00007)
  Glycine cleavage system (M00621)
  Phosphate acetyltransferase-acetate kinase pathway, acetyl-CoA => acetate (M00579)
  Pyruvate oxidation, pyruvate => acetyl-CoA (M00307)
